Fatty Acid Metabolism in Mesorhizobium ciceri ca181
Subsystem of EMBL GEMs Mesorhizobium ciceri ca181, a genome-scale metabolic model of Mesorhizobium ciceri ca181. It holds 3 reactions.
The model file names no subsystems; reactions are grouped by the subsystem or pathway that their identifiers have in BiGG, VMH, KEGG or MetaCyc, so a group may be only a fragment of its pathway.

- H2O + Phosphatidylethanolamine (dihexadecanoyl, n-C16:0) => 2-Acyl-sn-glycero-3-phosphoethanolamine (n-C16:0) + H+ + Hexadecanoate (n-C16:0) in the cytosol. PLIPA1E160 (EC 3.1.1.32), no gene assigned.
- H2O + Phosphatidylethanolamine (dioctadecanoyl, n-C18:0) => 2-Acyl-sn-glycero-3-phosphoethanolamine (n-C18:0) + H+ + Octadecanoate (n-C18:0) in the cytosol. PLIPA1E180 (EC 3.1.1.32), no gene assigned.
- 3 H+ + Malonyl-CoA + 2 Nicotinamide adenine dinucleotide phosphate - reduced + Octadecanoate (n-C18:0) => CO2 + Coenzyme A + H2O + 2 Nicotinamide adenine dinucleotide phosphate + Arachidic acid in the cytosol. FAS200, no gene assigned.